Cell Envelope Biosynthesis in Anaerobutyricum hallii DSM 3353
Subsystem of Eubacterium hallii DSM 3353 (cgj-tang/MAMBO_MCMC_run), a genome-scale metabolic model of Anaerobutyricum hallii DSM 3353. It holds 41 reactions and 31 genes.
The model file names no subsystems; reactions are grouped by the subsystem or pathway that their identifiers have in BiGG, VMH, KEGG or MetaCyc, so a group may be only a fragment of its pathway.

reaction | equation | compartment | EC | gene rule | PMID
3-oxoacyl-[acyl-carrier-protein] reductase (n-C4:0) | Acetoacetyl-ACP + H+ + NADPH ⇌ (3R)-3-Hydroxyacyl-[acyl-carrier protein] + NADP+ | cytosol | 1.1.1.100 | 0000000.0.peg.1581 [g8] or 0000000.0.peg.1764 [g9] or 0000000.0.peg.1954 [g10] or 0000000.0.peg.56 [g11] | -
3-hydroxyacyl-[acyl-carrier-protein] dehydratase (n-C4:0) | (3R)-3-Hydroxyacyl-[acyl-carrier protein] → But-2-enoyl-[acyl-carrier protein] + H2O | cytosol | 4.2.1.59 | 0000000.0.peg.1957 [g6] | -
3-oxoacyl-[acyl-carrier-protein] synthase (n-C10:0) | H+ + Malonyl-[acyl-carrier protein] + Octanoyl-ACP (n-C8:0ACP) → 3-Oxodecanoyl-[acyl-carrier protein] + acyl carrier protein + CO2 | cytosol | 2.3.1.41 | 0000000.0.peg.1950 [g12] and 0000000.0.peg.1955 [g13] | -
3-oxoacyl-[acyl-carrier-protein] reductase (n-C10:0) | 3-Oxodecanoyl-[acyl-carrier protein] + H+ + NADPH ⇌ (R)-3-Hydroxydecanoyl-[acyl-carrier protein] + NADP+ | cytosol | 1.1.1.100 | 0000000.0.peg.1581 [g8] or 0000000.0.peg.1764 [g9] or 0000000.0.peg.1954 [g10] or 0000000.0.peg.56 [g11] | -
3-hydroxyacyl-[acyl-carrier-protein] dehydratase (n-C10:0) | (R)-3-Hydroxydecanoyl-[acyl-carrier protein] → H2O + trans-Dec-2-enoyl-[acyl-carrier protein] | cytosol | 4.2.1.59 | 0000000.0.peg.1957 [g6] | -
acyl-[acyl-carrier-protein] synthetase  (n-C12:0) | acyl carrier protein + ATP + laurate → AMP + Dodecanoyl-ACP (n-C12:0ACP) + Diphosphate | cytosol | 6.2.1.20 | - | -
3-oxoacyl-[acyl-carrier-protein] synthase (n-C14:0) | Dodecanoyl-ACP (n-C12:0ACP) + H+ + Malonyl-[acyl-carrier protein] → 3-Oxotetradecanoyl-[acyl-carrier protein] + acyl carrier protein + CO2 | cytosol | 2.3.1.41 | 0000000.0.peg.1950 [g12] and 0000000.0.peg.1955 [g13] | -
3-oxoacyl-[acyl-carrier-protein] reductase (n-C14:0) | 3-Oxotetradecanoyl-[acyl-carrier protein] + H+ + NADPH ⇌ (R)-3-Hydroxytetradecanoyl-[acyl-carrier protein] + NADP+ | cytosol | 1.1.1.100 | 0000000.0.peg.1581 [g8] or 0000000.0.peg.1764 [g9] or 0000000.0.peg.1954 [g10] or 0000000.0.peg.56 [g11] | -
3-hydroxyacyl-[acyl-carrier-protein] dehydratase (n-C14:0) | (R)-3-Hydroxytetradecanoyl-[acyl-carrier protein] → H2O + trans-Tetradec-2-enoyl-[acyl-carrier protein] | cytosol | 4.2.1.59 | 0000000.0.peg.1957 [g6] | -
3-oxoacyl-[acyl-carrier-protein] synthase (n-C12:0) | Decanoyl-ACP (n-C10:0ACP) + H+ + Malonyl-[acyl-carrier protein] → 3-Oxododecanoyl-[acyl-carrier protein] + acyl carrier protein + CO2 | cytosol | 2.3.1.41 | 0000000.0.peg.1950 [g12] and 0000000.0.peg.1955 [g13] | -
3-oxoacyl-[acyl-carrier-protein] reductase (n-C12:0) | 3-Oxododecanoyl-[acyl-carrier protein] + H+ + NADPH ⇌ (R)-3-Hydroxydodecanoyl-[acyl-carrier protein] + NADP+ | cytosol | 1.1.1.100 | 0000000.0.peg.1581 [g8] or 0000000.0.peg.1764 [g9] or 0000000.0.peg.1954 [g10] or 0000000.0.peg.56 [g11] | -
3-hydroxyacyl-[acyl-carrier-protein] dehydratase (n-C12:0) | (R)-3-Hydroxydodecanoyl-[acyl-carrier protein] → H2O + trans-Dodec-2-enoyl-[acyl-carrier protein] | cytosol | 4.2.1.59 | 0000000.0.peg.1957 [g6] | -
3-oxoacyl-[acyl-carrier-protein] synthase (n-C16:0) | H+ + Malonyl-[acyl-carrier protein] + Myristoyl-ACP (n-C14:0ACP) → 3-Oxohexadecanoyl-[acyl-carrier protein] + acyl carrier protein + CO2 | cytosol | 2.3.1.41 | 0000000.0.peg.1950 [g12] and 0000000.0.peg.1955 [g13] | -
3-oxoacyl-[acyl-carrier-protein] reductase (n-C16:0) | 3-Oxohexadecanoyl-[acyl-carrier protein] + H+ + NADPH ⇌ R-3-hydroxypalmitoyl-[acyl-carrier protein] + NADP+ | cytosol | 1.1.1.100 | 0000000.0.peg.1581 [g8] or 0000000.0.peg.1764 [g9] or 0000000.0.peg.1954 [g10] or 0000000.0.peg.56 [g11] | -
3-hydroxyacyl-[acyl-carrier-protein] dehydratase (n-C16:0) | R-3-hydroxypalmitoyl-[acyl-carrier protein] → H2O + trans-Hexadec-2-enoyl-[acyl-carrier protein] | cytosol | 4.2.1.59 | 0000000.0.peg.1957 [g6] | -
3-oxoacyl-[acyl-carrier-protein] synthase (n-C18:0) | H+ + Malonyl-[acyl-carrier protein] + Palmitoyl-ACP (n-C16:0ACP) → 3-Oxooctadecanoyl-[acyl-carrier protein] + acyl carrier protein + CO2 | cytosol | 2.3.1.41 | 0000000.0.peg.1950 [g12] and 0000000.0.peg.1955 [g13] | -
3-oxoacyl-[acyl-carrier-protein] reductase (n-C18:0) | 3-Oxooctadecanoyl-[acyl-carrier protein] + H+ + NADPH ⇌ (R)-3-Hydroxyoctadecanoyl-[acyl-carrier protein] + NADP+ | cytosol | 1.1.1.100 | 0000000.0.peg.1581 [g8] or 0000000.0.peg.1764 [g9] or 0000000.0.peg.1954 [g10] or 0000000.0.peg.56 [g11] | -
3-hydroxyacyl-[acyl-carrier-protein] dehydratase (n-C18:0) | (R)-3-Hydroxyoctadecanoyl-[acyl-carrier protein] → H2O + trans-octadec-2-enoyl-[acyl-carrier protein] | cytosol | 4.2.1.59 | 0000000.0.peg.1957 [g6] | -
3-oxoacyl-[acyl-carrier-protein] synthase (n-C6:0) | Butyryl-ACP (n-C4:0ACP) + H+ + Malonyl-[acyl-carrier protein] → 3-Oxohexanoyl-[acyl-carrier protein] + acyl carrier protein + CO2 | cytosol | 2.3.1.41 | 0000000.0.peg.1950 [g12] and 0000000.0.peg.1955 [g13] | -
3-oxoacyl-[acyl-carrier-protein] reductase (n-C6:0) | 3-Oxohexanoyl-[acyl-carrier protein] + H+ + NADPH ⇌ (R)-3-Hydroxyhexanoyl-[acyl-carrier protein] + NADP+ | cytosol | 1.1.1.100 | 0000000.0.peg.1581 [g8] or 0000000.0.peg.1764 [g9] or 0000000.0.peg.1954 [g10] or 0000000.0.peg.56 [g11] | -
3-hydroxyacyl-[acyl-carrier-protein] dehydratase (n-C6:0) | (R)-3-Hydroxyhexanoyl-[acyl-carrier protein] → H2O + trans-Hex-2-enoyl-[acyl-carrier protein] | cytosol | 4.2.1.59 | 0000000.0.peg.1957 [g6] | -
3-oxoacyl-[acyl-carrier-protein] synthase (n-C8:0) | H+ + Hexanoyl-ACP (n-C6:0ACP) + Malonyl-[acyl-carrier protein] → 3-Oxooctanoyl-[acyl-carrier protein] + acyl carrier protein + CO2 | cytosol | 2.3.1.41 | 0000000.0.peg.1950 [g12] and 0000000.0.peg.1955 [g13] | -
3-oxoacyl-[acyl-carrier-protein] reductase (n-C8:0) | 3-Oxooctanoyl-[acyl-carrier protein] + H+ + NADPH ⇌ (R)-3-Hydroxyoctanoyl-[acyl-carrier protein] + NADP+ | cytosol | 1.1.1.100 | 0000000.0.peg.1581 [g8] or 0000000.0.peg.1764 [g9] or 0000000.0.peg.1954 [g10] or 0000000.0.peg.56 [g11] | -
3-hydroxyacyl-[acyl-carrier-protein] dehydratase (n-C8:0) | (R)-3-Hydroxyoctanoyl-[acyl-carrier protein] → H2O + trans-Oct-2-enoyl-[acyl-carrier protein] | cytosol | 4.2.1.59 | 0000000.0.peg.1957 [g6] | -
glucosamine-1-phosphate N-acetyltransferase | Acetyl-CoA + D-Glucosamine 1-phosphate → N-Acetyl-D-glucosamine 1-phosphate + CoA + H+ | cytosol | 2.3.1.157 | 411469.3.peg.1676 [g236] | -
UDP-N-acetylglucosamine diphosphorylase | N-Acetyl-D-glucosamine 1-phosphate + H+ + UTP → Diphosphate + UDP-N-acetyl-alpha-D-glucosamine(2-) | cytosol | 2.7.7.23 | 411469.3.peg.1676 [g236] | -
UDP-N-acetylglucosamine-N-acetylmuramyl-(pentapeptide)pyrophosphoryl-undecaprenol N-acetylglucosamine transferase | UDP-N-acetyl-alpha-D-glucosamine(2-) + Undecaprenyl-diphospho-N-acetylmuramoyl-L-alanyl-D-glutamyl-meso-2,6-diaminopimeloyl-D-alanyl-D-alanine → H+ + Undecaprenyl-diphospho-N-acetylmuramoyl-(N-acetylglucosamine)-L-ala-D-glu-meso-2,6-diaminopimeloyl-D-ala-D-ala + UDP | cytosol | 2.4.1.227 | 0000000.0.peg.284 [g588] | -
glucose-1-phosphate thymidylyltransferase | dTTP + D-Glucose 1-phosphate + H+ → dTDP-glucose(2-) + Diphosphate | cytosol | 2.7.7.24 | 0000000.0.peg.194 [g237] or 0000000.0.peg.27 [g238] | -
dTDPglucose 4,6-dehydratase | dTDP-glucose(2-) → dTDP-4-dehydro-6-deoxy-alpha-D-glucose(2-) + H2O | cytosol | 4.2.1.46 | 0000000.0.peg.2215 [g548] or 0000000.0.peg.28 [g549] | -
dTDP-4-dehydrorhamnose 3,5-epimerase | dTDP-4-dehydro-6-deoxy-alpha-D-glucose(2-) → dTDP-4-dehydro-6-deoxy-L-mannose(2-) | cytosol | 5.1.3.13 | 0000000.0.peg.30 [g546] | -
glutamine-fructose-6-phosphate transaminase | D-Fructose 6-phosphate + L-glutamine → D-Glucosamine 6-phosphate + L-glutamate(1-) | cytosol | 2.6.1.16 | 411469.3.peg.1782 [g255] or 411469.3.peg.2219 [g256] or 411469.3.peg.2555 [g257] | -
phosphoglucosamine mutase | D-Glucosamine 1-phosphate ⇌ D-Glucosamine 6-phosphate | cytosol | 5.4.2.10 | 411469.3.peg.1022 [g433] or 411469.3.peg.2218 [g434] or 411469.3.peg.2556 [g435] or 411469.3.peg.2647 [g436] or 411469.3.peg.2698 [g437] | -
glutamate racemase | D-Glutamate ⇌ L-glutamate(1-) | cytosol | 5.1.1.3 | 411469.3.peg.1975 [g278] | -
UDP-N-acetylenolpyruvoylglucosamine reductase | H+ + NADPH + UDP-N-acetyl-3-O-(1-carboxyvinyl)-D-glucosamine → NADP+ + UDP-N-acetylmuramate | cytosol | 1.1.1.158 | 0000000.0.peg.2030 [g591] | -
UDP-N-acetylmuramoyl-L-alanine synthetase | L-alanine + ATP + UDP-N-acetylmuramate → ADP + H+ + phosphate + UDP-N-acetylmuramoyl-L-alanine | cytosol | 6.3.2.8 | 0000000.0.peg.2203 [g590] | -
UDP-N-acetylmuramoyl-L-alanyl-D-glutamate synthetase | ATP + D-Glutamate + UDP-N-acetylmuramoyl-L-alanine → ADP + H+ + phosphate + UDP-N-acetylmuramoyl-L-alanyl-D-glutamate | cytosol | 6.3.2.9 | 0000000.0.peg.2107 [g589] | -
UDP-N-acetylmuramoyl-L-alanyl-D-glutamyl-meso-2,6-diaminopimelate synthetase | meso-2,6-Diaminoheptanedioate + ATP + UDP-N-acetylmuramoyl-L-alanyl-D-glutamate → ADP + H+ + phosphate + UDP-N-acetylmuramoyl-L-alanyl-D-gamma-glutamyl-meso-2,6-diaminopimelate | cytosol | 6.3.2.13 | 0000000.0.peg.2087 [g583] | -
UDP-N-acetylmuramoyl-L-alanyl-D-glutamyl-meso-2,6-diaminopimeloyl-D-alanyl-D-alanine synthetase | D-Alanyl-D-alanine + ATP + UDP-N-acetylmuramoyl-L-alanyl-D-gamma-glutamyl-meso-2,6-diaminopimelate → ADP + H+ + phosphate + UDP-N-acetylmuramoyl-L-alanyl-D-glutamyl-meso-2,6-diaminopimeloyl-D-alanyl-D-alanine | cytosol | 6.3.2.15 | 0000000.0.peg.2708 [g596] | -
phospho-N-acetylmuramoyl-pentapeptide-transferase (meso-2,6-diaminopimelate) | Undecaprenyl phosphate + UDP-N-acetylmuramoyl-L-alanyl-D-glutamyl-meso-2,6-diaminopimeloyl-D-alanyl-D-alanine → Undecaprenyl-diphospho-N-acetylmuramoyl-L-alanyl-D-glutamyl-meso-2,6-diaminopimeloyl-D-alanyl-D-alanine + UMP | cytosol | 2.7.8.13 | 0000000.0.peg.2106 [g418] | -
undecaprenyl-diphosphatase | H2O + Undecaprenyl diphosphate → H+ + phosphate + Undecaprenyl phosphate | cytosol | 3.6.1.27 | 0000000.0.peg.1706 [g592] | -
UDPgalactopyranose mutase | UDP-D-galactose(2-) → UDP-D-galacto-1,4-furanose | cytosol | 5.4.99.9 | 0000000.0.peg.2665 [g593] | -

Genes: 0000000.0.peg.1957, 0000000.0.peg.1581, 0000000.0.peg.1764, 0000000.0.peg.1954, 0000000.0.peg.56, 0000000.0.peg.1950, 0000000.0.peg.1955, 411469.3.peg.1676, 0000000.0.peg.194, 0000000.0.peg.27, 411469.3.peg.1782, 411469.3.peg.2219, 411469.3.peg.2555, 411469.3.peg.1975, 0000000.0.peg.2106, 411469.3.peg.1022, 411469.3.peg.2218, 411469.3.peg.2556, 411469.3.peg.2647, 411469.3.peg.2698, 0000000.0.peg.30, 0000000.0.peg.2215, 0000000.0.peg.28, 0000000.0.peg.2087, 0000000.0.peg.284, 0000000.0.peg.2107, 0000000.0.peg.2203, 0000000.0.peg.2030, 0000000.0.peg.1706, 0000000.0.peg.2665, 0000000.0.peg.2708